One subsystem of The Consensus Genome-Scale Metabolic Model of Kluyveromyces marxianus (LabFisUFV/KmarxianusEthanol), a genome-scale metabolic model of Kluyveromyces marxianus: 5 reactions and 3 genes.

- H2O + 5,6-dihydro-5-fluorouracil + 10.802 prot_W0TE15 → alpha-fluoro-beta-ureidopropionic acid in the cytoplasm. 5,6-dihydro-5-fluorouracil amidohydrolase (EC 3.5.2.2), encoded by PYD2 [KLMA_60002].
- ATP + 5-fluorouridine + 332.506 prot_W0TCY7 → ADP + H+ + 5-fluorouridine monophosphate in the cytoplasm. ATP:5-fluorouridine 5'-phosphotransferase (EC 2.7.1.48), encoded by DAS2 [KLMA_50229].
- ADP + H+ + 5-fluorouridine monophosphate + 408.92 prot_W0TCY7 → ATP + 5-fluorouridine in the cytoplasm. ATP:5-fluorouridine 5'-phosphotransferase (reversible) (EC 2.7.1.48), encoded by DAS2 [KLMA_50229].
- ATP + 5-fluorouridine + 1.517 prot_W0TEH1 → ADP + H+ + 5-fluorouridine monophosphate in the cytoplasm. ATP:5-fluorouridine 5'-phosphotransferase (EC 2.7.1.48), encoded by URK1 [KLMA_60464].
- ADP + H+ + 5-fluorouridine monophosphate + 1.34742 prot_W0TEH1 → ATP + 5-fluorouridine in the cytoplasm. ATP:5-fluorouridine 5'-phosphotransferase (reversible) (EC 2.7.1.48), encoded by URK1 [KLMA_60464].

Subsystem: Drug metabolism - other enzymes